Lysine degradation in butyrate-producing bacterium SS3/4 - [Clostridium] sp. CAG:81 (metagenomic species pangenome msp_0898)
Subsystem of Gut microbiome atlas model msp_0898, a genome-scale metabolic model of butyrate-producing bacterium SS3/4 - [Clostridium] sp. CAG:81 (metagenomic species pangenome msp_0898). It holds 4 reactions.
The model file names no subsystems; reactions are grouped by the subsystem or pathway that their identifiers have in BiGG, VMH, KEGG or MetaCyc, so a group may be only a fragment of its pathway.

1. L-Lysine carboxy-lyase (rxn00322), EC 4.1.1.18
   L-Lysine + H+ => CO2 + Cadaverine  (cytosol)

2. D-2,6-Diaminohexanoic acid 5,6-aminomutase (rxn02045), EC 5.4.3.4
   D-Lysine <=> 2,5-Diaminohexanoate  (cytosol)

3. L-3-Aminobutyryl-CoA ammonia-lyase (rxn02170), EC 4.3.1.14
   L-3-Aminobutyryl-CoA => NH3 + Crotonyl-CoA  (cytosol)

4. D-Lysine:2-oxocarboxylate aminotransferase (rxn11968), EC 2.6.1.21
   D-Lysine + 2-Oxo acid <=> H+ + 2-Oxo-6-aminocaproate + D-Amino acid  (cytosol)